Vitamin B12 metabolism in Cutibacterium acnes J165
Subsystem of AGORA2 Cutibacterium acnes J165, a genome-scale metabolic model of Cutibacterium acnes J165, version 2.01. It holds 28 reactions and 28 genes.

- ATP + Cobinamide + H+ ⇌ Adenosyl cobinamide + triphosphate(5-) in the cytosol. Cobinamide adenyltransferase (EC 2.5.1.17), encoded by HMPREF9207_RS10260.
- Adenosyl cobinamide + ATP → Adenosyl cobinamide phosphate + ADP + H+ in the cytosol. Adenosyl cobinamide kinase (EC 2.7.1.156), encoded by HMPREF9207_RS07265 or WP_002525255.1.
- Adenosyl cobinamide phosphate + GTP + H+ → Adenosine-GDP-cobinamide + Diphosphate in the cytosol. Adenosyl cobinamide phosphate guanyltransferase (EC 2.7.1.156), encoded by 679195.3.129_35.peg.
- Adenosine-GDP-cobinamide + N1-(alpha-D-ribosyl)-5,6-dimethylbenzimidazole → Adenosylcobalamin + GMP + H+ in the cytosol. Adenosylcobalamin 5-phosphate synthase (EC 3.1.3.73), encoded by 679195.3.1739_37.peg.
- Adenosyl cobinamide + GTP → Adenosyl cobinamide phosphate + GDP + H+ in the cytosol. Adenosyl cobinamide kinase (GTP) (EC 2.7.1.156), encoded by WP_002525255.1 or HMPREF9207_RS07265.
- S-Adenosyl-L-methionine + cobalt-precorrin 3 → S-Adenosyl-L-homocysteine + cobalt-precorrin 4 in the cytosol. precorrin-3B C17-methyltransferase (EC 2.1.1.131), encoded by 679195.3.109_9.peg.
- S-Adenosyl-L-methionine + Precorrin 1 ⇌ S-Adenosyl-L-homocysteine + dihydrosirohydrochlorin in the cytosol. S adenosyl L methionine precorrin 1 C methyltransferase, encoded by HMPREF9207_RS10330 or HMPREF9207_RS10250 or HMPREF9207_RS00245.
- S-Adenosyl-L-methionine + Uroporphyrinogen III ⇌ S-Adenosyl-L-homocysteine + H+ + Precorrin 1 in the cytosol. S adenosyl L methionine uroporphyrinogen III C methyltransferase, encoded by HMPREF9207_RS10330 or HMPREF9207_RS00245 or HMPREF9207_RS10250.
- S-Adenosyl-L-methionine + dihydrosirohydrochlorin → S-Adenosyl-L-homocysteine + H+ + Precorrin 3 A in the cytosol. precorrin-2 C20-methyltransferase (EC 2.1.1.130), encoded by 679195.3.107.peg.
- dihydrosirohydrochlorin + NAD+ → H+ + NADH + sirohydrochlorin in the cytosol. sirohydrochlorin dehydrogenase (NAD) (EC 1.3.1.76, 2.1.1.107), encoded by 679195.3.110_1_2.peg or 679195.3.110_1_2.peg or 679195.3.127_2.peg or 679195.3.2324_2.peg.
- Fe2+ + sirohydrochlorin → 3 H+ + Siroheme in the cytosol. sirohydrochlorin ferrochelatase (EC 2.1.1.107, 1.3.1.76, 4.99.1.4), no gene assigned.
- cobalt-precorrin 6 + H+ + NADPH → cobalt-dihydro-precorrin 6 + NADP+ in the cytosol. precorrin-6A reductase (EC 1.3.1.54), encoded by 679195.3.128_15.peg.
- 2 S-Adenosyl-L-methionine + cobalt-dihydro-precorrin 6 → 2 S-Adenosyl-L-homocysteine + CO2 + cobalt-precorrin 8 + H+ in the cytosol. precorrin-6Y C5,15-methyltransferase (decarboxylating) (EC 2.1.1.132), encoded by 679195.3.124_21.peg.
- cobalt-precorrin 8 ⇌ Cobyrinate in the cytosol. precorrin-8X methylmutase (EC 5.4.1.2), encoded by 679195.3.118_24.peg.
- 2 ATP + Cobyrinate + 2 L-glutamine + H2O → 2 ADP + Cob(II)yrinate a,c diamide + 2 L-glutamate + H+ + Diphosphate in the cytosol. Cob(II)yrinate a,c-diamide synthase (glutamine-hydrolysing) (EC 6.3.1.-), encoded by 679195.3.126_27.peg.
- 2 Cob(II)yrinate a,c diamide + NADH → 2 Cob(I)yrinate a,c diamide + H+ + NAD+ in the cytosol. cob(II)yrinic acid a,c-diamide reductase (EC 1.16.8.1), encoded by HMPREF9207_RS08035.
- ATP + Cob(I)yrinate a,c diamide + H+ → Adenosyl cobyrinate diamide + triphosphate(5-) in the cytosol. cob(I)yrinic acid a,c-diamide adenosyltransferase (EC 2.5.1.17), encoded by 679195.3.125_31.peg or 679195.3.1936_31.peg.
- Adenosyl cobyrinate diamide + 4 ATP + 4 L-glutamine + 4 H2O → adenosyl-cobyric acid + 4 ADP + 4 L-glutamate + 4 H+ + 4 phosphate in the cytosol. adenosylcobyric acid synthase (glutamine-hydrolysing) (EC 6.3.5.10), encoded by 679195.3.106.peg.
- adenosyl-cobyric acid + D-1-Aminopropan-2-ol O-phosphate + ATP → Adenosyl cobinamide phosphate + ADP + H+ + phosphate in the cytosol. adenosylcobinamide-phosphate synthase (EC 6.3.1.10), encoded by 679195.3.105_33.peg.
- 2 S-Adenosyl-L-methionine + Coproporphyrinogen III → 2 CO2 + 2 5-Deoxyadenosine + 2 L-methionine + Protoporphyrinogen IX in the cytosol. Oxygen Independent coproporphyrinogen-III oxidase (EC 1.3.99.22), no gene assigned.
- S-Adenosyl-L-methionine + Precorrin 3B → S-Adenosyl-L-homocysteine + 3 H+ + Precorrin 4 in the cytosol. precorrin-3B C17-methyltransferase (EC 2.1.1.131), encoded by 679195.3.109_9.peg.
- S-Adenosyl-L-methionine + Precorrin 4 → S-Adenosyl-L-homocysteine + H+ + Precorrin 5 in the cytosol. precorrin-4 C11-methyltransferase (EC 2.1.1.133), encoded by 679195.3.108.peg.
- S-Adenosyl-L-methionine + H2O + Precorrin 5 → Acetate + S-Adenosyl-L-homocysteine + H+ + Precorrin 6A in the cytosol. Precorrin 5 <=> Precorrin 6X (EC 2.1.1.152), encoded by 679195.3.395.peg.
- H+ + NADPH + Precorrin 6A → NADP+ + Precorrin 6B in the cytosol. precorrin-6A reductase (EC 1.3.1.54), encoded by 679195.3.128_15.peg.
- H+ + Precorrin 8 → Hydrogenobyrinate in the cytosol. precorrin-8X methylmutase (EC 5.4.1.2), encoded by 679195.3.118_24.peg.
- 2 ATP + 2 L-glutamine + H2O + Hydrogenobyrinate → 2 ADP + 2 L-glutamate + H+ + Hydrogenobyrinate a,c diamide + Diphosphate in the cytosol. Hydrogenobyrinate  <=> Hydrogenobyrinate a,c diamide (EC 6.3.5.9, 6.3.5.11), encoded by 679195.3.126_27.peg.
- ATP + Co2+ + H2O + Hydrogenobyrinate a,c diamide → ADP + Cob(II)yrinate a,c diamide + 3 H+ + phosphate in the cytosol. cobaltochelatase (EC 6.6.1.2), encoded by 679195.3.58_48_47.peg or 679195.3.58_48_47.peg or 679195.3.59_48_47.peg or 679195.3.59_48_47.peg or 679195.3.908_48.peg or 679195.3.909_48_47.peg or 679195.3.909_48_47.peg.
- N1-(5-Phospho-alpha-D-ribosyl)-5,6-dimethylbenzimidazole + H2O → phosphate + N1-(alpha-D-ribosyl)-5,6-dimethylbenzimidazole in the cytosol. alpha-ribazole 5-phosphate phosphatase (EC 3.1.3.-), no gene assigned.

Genes: 679195.3.129_35.peg, 679195.3.105_33.peg, 679195.3.106.peg, HMPREF9207_RS07265, WP_002525255.1, 679195.3.1739_37.peg, HMPREF9207_RS10260, 679195.3.58_48_47.peg, 679195.3.59_48_47.peg, 679195.3.908_48.peg, 679195.3.909_48_47.peg, 679195.3.109_9.peg, 679195.3.124_21.peg, 679195.3.128_15.peg, 679195.3.118_24.peg, 679195.3.125_31.peg, 679195.3.1936_31.peg, HMPREF9207_RS08035, 679195.3.126_27.peg, HMPREF9207_RS10330, HMPREF9207_RS10250, HMPREF9207_RS00245, 679195.3.108.peg, 679195.3.107.peg, 679195.3.395.peg, 679195.3.110_1_2.peg, 679195.3.127_2.peg, 679195.3.2324_2.peg